One subsystem of Andres (Talon-Jost/SynCom), a genome-scale metabolic model of an organism or community that the file does not name: 22 reactions and 2 genes.

1. Succinyl-CoA:acetyl-CoA C-acyltransferase, EC 2.3.1.16
   CoA + 3-Oxoadipyl-CoA -> Acetyl-CoA + Succinyl-CoA  (cytosol)
   Genes: gnl_DSMZ_unitig_0_quiver_consensus_3199167_3200423

2. acetyl-CoA:propanoyl-CoA 2-C-acetyltransferase, EC 2.3.1.16
   Acetyl-CoA + Propionyl-CoA <-> CoA + 2-Methylacetoacetyl-CoA  (cytosol)
   Genes: gnl_DSMZ_unitig_0_quiver_consensus_3199167_3200423

3. butanoyl-CoA:acetyl-CoA C-butanoyltransferase, EC 2.3.1.16
   Acetyl-CoA + Butyryl-CoA <-> CoA + 3-Oxohexanoyl-CoA  (cytosol)
   Genes: gnl_DSMZ_unitig_0_quiver_consensus_3199167_3200423

4. Octanoyl-CoA:acetyl-CoA C-acyltransferase, EC 2.3.1.16
   Acetyl-CoA + Octanoyl-CoA <-> CoA + 3-Oxodecanoyl-CoA  (cytosol)
   Genes: gnl_DSMZ_unitig_0_quiver_consensus_3199167_3200423

5. myristoyl-CoA:acetylCoA C-myristoyltransferase, EC 2.3.1.16
   Acetyl-CoA + Myristoyl-CoA <-> CoA + 3-Oxopalmitoyl-CoA  (cytosol)
   Genes: gnl_DSMZ_unitig_0_quiver_consensus_3199167_3200423

6. Decanoyl-CoA:acetyl-CoA C-acyltransferase, EC 2.3.1.16
   Acetyl-CoA + Decanoyl-CoA <-> CoA + 3-Oxododecanoyl-CoA  (cytosol)
   Genes: gnl_DSMZ_unitig_0_quiver_consensus_3199167_3200423

7. Hexanoyl-CoA:acetyl-CoA C-acyltransferase, EC 2.3.1.16
   Acetyl-CoA + Hexanoyl-CoA <-> CoA + 3-Oxooctanoyl-CoA  (cytosol)
   Genes: gnl_DSMZ_unitig_0_quiver_consensus_3199167_3200423

8. rxn03796, EC 2.3.1.16
   CoA + Benzoyl acetyl-CoA <-> H+ + Acetyl-CoA + Benzoyl-CoA  (cytosol)
   Genes: gnl_DSMZ_unitig_0_quiver_consensus_3199167_3200423

9. Acyl-CoA:acetyl-CoA C-acyltransferase, EC 2.3.1.16
   Acetyl-CoA + Acyl-CoA <-> CoA + 3-Oxoacyl-CoA  (cytosol)
   Genes: gnl_DSMZ_unitig_0_quiver_consensus_3199167_3200423

10. Lauroyl-CoA:acetyl-CoA C-acyltransferase, EC 2.3.1.16
   Acetyl-CoA + Lauroyl-CoA <-> CoA + 3-Oxotetradecanoyl-CoA  (cytosol)
   Genes: gnl_DSMZ_unitig_0_quiver_consensus_3199167_3200423

11. rxn07681, EC 2.3.1.16
   Acetyl-CoA + OPC6-CoA <-> CoA + 3-Oxo-OPC8-CoA  (cytosol)
   Genes: gnl_DSMZ_unitig_0_quiver_consensus_3199167_3200423

12. rxn07685, EC 2.3.1.16
   Acetyl-CoA + OPC4-CoA <-> CoA + 3-Oxo-OPC6-CoA  (cytosol)
   Genes: gnl_DSMZ_unitig_0_quiver_consensus_3199167_3200423

13. rxn07689, EC 2.3.1.16
   Acetyl-CoA + (+)-7-Isojasmonic acid CoA <-> CoA + 3-Oxo-OPC4-CoA  (cytosol)
   Genes: gnl_DSMZ_unitig_0_quiver_consensus_3199167_3200423

14. rxn07727, EC 2.3.1.16
   Acetyl-CoA + (4Z,7Z,10Z,13Z,16Z,19Z)-Docosahexaenoyl-CoA <-> CoA + (6Z,9Z,12Z,15Z,18Z,21Z)-3-Oxotetracosahexa-6,9,12,15,18,21-enoyl-CoA  (cytosol)
   Genes: gnl_DSMZ_unitig_0_quiver_consensus_3199167_3200423

15. rxn07743, EC 2.3.1.16
   Acetyl-CoA + (4Z,7Z,10Z,13Z,16Z)-Docosapentaenoyl-CoA <-> CoA + (6Z,9Z,12Z,15Z,18Z)-3-Oxotetracosapenta-6,9,12,15,18-enoyl-CoA  (cytosol)
   Genes: gnl_DSMZ_unitig_0_quiver_consensus_3199167_3200423

16. 7-methyl-3-oxo-6-octenoyl-CoA:acetyl-CoA C-acyltransferase, EC 2.3.1.16
   CoA + 7-Methyl-3-oxo-6-octenoyl-CoA <-> Acetyl-CoA + 5-Methylhex-4-enoyl-CoA  (cytosol)
   Genes: gnl_DSMZ_unitig_0_quiver_consensus_3199167_3200423

17. 3-methylcrotonyl-CoA:acetyl-CoA C-acyltransferase, EC 2.3.1.16
   CoA + 5-Methyl-3-oxo-4-hexenoyl-CoA <-> H+ + Acetyl-CoA + Dimethylacryloyl-CoA  (cytosol)
   Genes: gnl_DSMZ_unitig_0_quiver_consensus_3199167_3200423

18. 3-ketoacyl-CoA thiolase, EC 2.3.1.16
   CoA + 3-Oxostearoyl-CoA -> H+ + Acetyl-CoA + Palmitoyl-CoA  (cytosol)
   Genes: gnl_DSMZ_unitig_0_quiver_consensus_3199167_3200423

19. 3alpha,7alpha,12alpha-trihydroxy-5beta-cholanoyl-CoA:propanoyl-CoA C-acyltransferase, EC 2.3.1.176, 2.3.1.154
   Propionyl-CoA + Choloyl-CoA <-> CoA + 3alpha,7alpha,12alpha-Trihydroxy-5beta-24-oxocholestanoyl-CoA  (cytosol)
   Genes: gnl_DSMZ_unitig_0_quiver_consensus_5357958_5356744

20. acetyl-CoA C-acyltransferase, putative / 3-ketoacyl-CoA thiolase, putative, EC 2.3.1.16
   CoA + 3alpha,7alpha-Dihydroxy-5beta-24-oxocholestanoyl-CoA -> Propionyl-CoA + Chenodeoxyglycocholoyl-CoA  (cytosol)
   Genes: gnl_DSMZ_unitig_0_quiver_consensus_3199167_3200423

21. 4,8,12-Trimethyltridecanoyl-CoA:propanoyl-CoA C2-4,8,12-trimethyltridecanoyltransferase, EC 2.3.1.176, 2.3.1.154
   Propionyl-CoA + 4,8,12-Trimethyltridecanoyl-CoA <-> CoA + 3-Oxopristanoyl-CoA  (cytosol)
   Genes: gnl_DSMZ_unitig_0_quiver_consensus_5357958_5356744

22. Propanoyl-CoA:acetyl-CoA C-acyltransferase, EC 2.3.1.176, 2.3.1.154
   Propionyl-CoA + Chenodeoxycholoyl-CoA <-> CoA + 3alpha,7alpha-Dihydroxy-5beta-24-oxocholestanoyl-CoA  (cytosol)
   Genes: gnl_DSMZ_unitig_0_quiver_consensus_5357958_5356744

Subsystem: sitosterol degradation to androstenedione